One subsystem of SRR9220394.asm1 (Gibbons-Lab/2021_microbiome_course_data), a genome-scale metabolic model of an organism or community that the file does not name: 33 reactions and 21 genes.
The model file names no subsystems; reactions are grouped by the subsystem or pathway that their identifiers have in BiGG, VMH, KEGG or MetaCyc, so a group may be only a fragment of its pathway.

1. Aminobutyraldehyde dehydrogenase, EC 1.2.1.-, 1.2.1.19, 1.2.1.3
   4-Aminobutanal + H2O + NAD+ => 4-Aminobutanoate + 2 H+ + NADH  (cytosol)
   Genes: k141_860_20

2. Acetylornithine deacetylase, EC 3.5.1.14, 3.5.1.16
   N2-Acetyl-L-ornithine + H2O => Acetate + Ornithine  (cytosol)
   Genes: k141_175_84 or k141_463_21

3. Ornithine carbamoyltransferase, EC 2.1.3.3
   Carbamoyl phosphate + Ornithine <=> L-Citrulline + H+ + Phosphate  (cytosol)
   Genes: k141_172_11 or k141_473_36

4. Argininosuccinate synthase, EC 6.3.4.5
   L-Aspartate + ATP + L-Citrulline => AMP + N(omega)-(L-Arginino)succinate + H+ + Diphosphate  (cytosol)
   Genes: k141_362_3 or k141_362_4

5. Argininosuccinate lyase, EC 4.3.2.1
   N(omega)-(L-Arginino)succinate <=> L-Arginine + Fumarate  (cytosol)
   Genes: k141_362_4

6. L Arginine pyruvate transaminase, EC 2.6.1.84
   L-Arginine + Pyruvate <=> 2-Oxoarginine + L-Alanine  (cytosol)
   Genes: k141_62_29

7. Ornithine carbamoyltransferase  catabolic
   L-Citrulline + H+ + Phosphate => Carbamoyl phosphate + Ornithine  (cytosol)
   Genes: k141_473_36

8. Ornithine Decarboxylase, EC 4.1.1.17
   H+ + Ornithine => CO2 + Putrescine  (cytosol)
   Genes: k141_1021_7

9. Spermidine synthase, EC 2.5.1.16
   S-Adenosylmethioninamine + Putrescine => 5-Methylthioadenosine + H+ + Spermidine  (cytosol)

10. Methylthioadenosine nucleosidase, EC 3.2.2.16, 3.2.2.9
   5-Methylthioadenosine + H2O => 5-Methylthio-D-ribose + Adenine  (cytosol)
   Genes: k141_35_2

11. 5-methylthioribose kinase, EC 2.7.1.100
   5-Methylthio-D-ribose + ATP => 5-Methylthio-5-deoxy-D-ribose 1-phosphate + ADP + H+  (cytosol)

12. 5-methylthioribose-1-phosphate isomerase, EC 5.3.1.23
   5-Methylthio-5-deoxy-D-ribose 1-phosphate <=> 5-Methylthio-5-deoxy-D-ribulose 1-phosphate  (cytosol)

13. 5-Methylthio-5-deoxy-D-ribulose 1-phosphate dehydratase, EC 4.2.1.109
   5-Methylthio-5-deoxy-D-ribulose 1-phosphate => 2,3-diketo-5-methylthio-1-phosphopentane + H2O  (cytosol)

14. Ornithine cyclodeaminase, EC 4.3.1.12
   Ornithine <=> Ammonium + L-Proline  (cytosol)

15. Acetylornithine transaminase, EC 2.6.1.11
   N2-Acetyl-L-ornithine + 2-Oxoglutarate <=> N-Acetyl-L-glutamate 5-semialdehyde + L-Glutamate  (cytosol)

16. N-acetylornithine deacetylase
   N-Acetyl-L-glutamate 5-semialdehyde + H2O => Acetate + L-Glutamate 5-semialdehyde  (cytosol)
   Genes: k141_463_21

17. L-glutamate 5-semialdehyde dehydratase (spontaneous)
   L-Glutamate 5-semialdehyde => 1-Pyrroline-5-carboxylate + H2O + H+  (cytosol)
   Genes: none (spontaneous)

18. Pyrroline-5-carboxylate reductase, EC 1.5.1.2
   1-Pyrroline-5-carboxylate + 2 H+ + NADPH => NADP+ + L-Proline  (cytosol)
   Genes: k141_225_13

19. Pyrroline-5-carboxylate reductase(nadh), EC 1.5.1.2, 1.5.99.8
   1-Pyrroline-5-carboxylate + 2 H+ + NADH => NAD+ + L-Proline  (cytosol)
   Genes: k141_225_13

20. N-acetylglutamate synthase, EC 2.3.1.1
   Acetyl-CoA + L-Glutamate => N-Acetyl-L-glutamate + CoA + H+  (cytosol)
   Genes: k141_870_8

21. Glutamate 5-kinase, EC 2.7.2.11
   ATP + L-Glutamate => ADP + L-Glutamate 5-phosphate  (cytosol)
   Genes: k141_342_10 or k141_342_11

22. Glutamate-5-semialdehyde dehydrogenase, EC 1.2.1.41
   L-Glutamate 5-phosphate + H+ + NADPH => L-Glutamate 5-semialdehyde + NADP+ + Phosphate  (cytosol)
   Genes: k141_342_11

23. Glutamate 5 semialdehyde dehydrogenase, EC 1.2.1.41
   L-Glutamate 5-phosphate + H+ + NADH => L-Glutamate 5-semialdehyde + NAD+ + Phosphate  (cytosol)
   Genes: k141_342_11

24. Adenosylmethionine decarboxylase, EC 4.1.1.50
   S-Adenosyl-L-methionine + H+ => S-Adenosylmethioninamine + CO2  (cytosol)

25. Carbamoyl-phosphate synthase (glutamine-hydrolysing), EC 6.3.5.5
   2 ATP + L-Glutamine + H2O + Bicarbonate => 2 ADP + Carbamoyl phosphate + L-Glutamate + 2 H+ + Phosphate  (cytosol)
   Genes: k141_172_10 or k141_172_11 or k141_172_8 or k141_172_9 or (k141_172_8 and k141_172_9)

26. L hydroxyproline reductase  NAD, EC 1.5.1.12, 1.5.1.2
   L 1 Pyrroline 3 hydroxy 5 carboxylate + 2 H+ + NADH => Trans 4 Hydroxy L proline + NAD+  (cytosol)
   Genes: k141_225_13

27. L hydroxyproline reductase  NADP, EC 1.5.1.12, 1.5.1.2
   L 1 Pyrroline 3 hydroxy 5 carboxylate + 2 H+ + NADPH <=> Trans 4 Hydroxy L proline + NADP+  (cytosol)
   Genes: k141_225_13

28. L-1-pyrroline-3-hydroxy-5-carboxylate dehydrogenase, EC 1.2.1.88, 1.5.1.12
   L 1 Pyrroline 3 hydroxy 5 carboxylate + 2 H2O + NAD+ => L erythro 4 Hydroxyglutamate + H+ + NADH  (cytosol)

29. L erythro 4 Hydroxyglutamate2 oxoglutarate aminotransferase, EC 2.6.1.23
   2-Oxoglutarate + L erythro 4 Hydroxyglutamate => 4 Hydroxy 2 oxoglutarate + L-Glutamate  (cytosol)
   Genes: k141_1021_15 or k141_158_50 or k141_62_29

30. PY5CCR
   L 1 Pyrroline 3 hydroxy 5 carboxylate + NADH + 2 H+ => Trans 4 Hydroxy L proline + NAD+  (cytosol)
   Genes: k141_225_13

31. PY5CCR2
   L 1 Pyrroline 3 hydroxy 5 carboxylate + NADPH + 2 H+ => Trans 4 Hydroxy L proline + NADP+  (cytosol)
   Genes: k141_225_13

32. Succinate-semialdehyde dehydrogenase (NAD), EC 1.2.1.16, 1.2.1.24
   H2O + NAD+ + Succinic semialdehyde => 2 H+ + NADH + Succinate  (cytosol)
   Genes: k141_328_11 or k141_522_50 or k141_860_20

33. Succinate-semialdehyde dehydrogenase (NADP), EC 1.2.1.16, 1.2.1.79
   H2O + NADP+ + Succinic semialdehyde => 2 H+ + NADPH + Succinate  (cytosol)
   Genes: k141_328_11 or k141_860_20

Subsystem: Arginine and proline metabolism